brain_model (sysbiolux/ISB705MetabolicNetworkModeling): Glycolysis/gluconeogenesis
Organism: Homo sapiens
29 reactions and 58 genes.

1. Acetyl Coenzyme A Synthetase (ACSm), EC 6.2.1.1
   CoA + ATP + Acetic acid -> Acetyl-CoA + AMP + Pyrophosphate  (mitochondrion)
   Genes: ACSS1

2. "Aldehyde Dehydrogenase (Acetaldehyde, NADP)" (ALDD2y), EC 1.2.1.-, 1.2.1.4, 1.2.1.5
   H2O + NADP + Acetaldehyde -> 2 Hydrogen Ion + NADPH + Acetic acid  (cytosol)
   Genes: ALDH9A1 or ALDH3B1 or ALDH3A1 or ALDH1A2 or ALDH1A2 or ALDH3B2 or ALDH1A2 or ALDH3A2 or ALDH1B1

3. Acetyl Coenzyme A Synthetase (ACS), EC 6.2.1.1
   ATP + CoA + Acetic acid -> Acetyl-CoA + Pyrophosphate + AMP  (cytosol)
   Genes: ACSS2 or AACS or ACSS2

4. GTP:Pyruvate O2-Phosphotransferase (r0122), EC 2.7.1.40
   Hydrogen Ion + Phosphoenolpyruvic acid + Guanosine diphosphate -> Pyruvic acid + Guanosine triphosphate  (cytosol)
   Genes: PKLR

5. Phosphoenolpyruvate Carboxykinase (GTP) (PEPCK), EC 4.1.1.32
   Oxalacetic acid + Guanosine triphosphate -> CO2 + Phosphoenolpyruvic acid + Guanosine diphosphate  (cytosol)
   Genes: PCK1

6. CTP:Pyruvate O2-Phosphotransferase (r0153), EC 2.7.1.40
   Hydrogen Ion + Phosphoenolpyruvic acid + CDP -> Pyruvic acid + Cytidine triphosphate  (cytosol)
   Genes: PKLR

7. L-Lactate Dehydrogenase (LDH_L), EC 1.1.1.27
   NAD + L-Lactic acid <-> Hydrogen Ion + NADH + Pyruvic acid  (cytosol)
   Genes: LDHA or LDHB or LDHD

8. UTP:Pyruvate O2-Phosphotransferase (r0165), EC 2.7.1.40
   Hydrogen Ion + Phosphoenolpyruvic acid + Uridine 5'-diphosphate -> Pyruvic acid + Uridine triphosphate  (cytosol)
   Genes: PKLR

9. DATP:Pyruvate O2-Phosphotransferase (r0280), EC 2.7.1.40
   Hydrogen Ion + Phosphoenolpyruvic acid + dADP -> Pyruvic acid + Deoxyadenosine triphosphate  (cytosol)
   Genes: PKLR

10. Hexokinase (r0355), EC 2.7.1.1, 2.7.1.2
   Deoxyadenosine triphosphate + D-Glucose -> Hydrogen Ion + dADP + Glucose 6-phosphate  (cytosol)
   Genes: GCK or HK1 or HK2 or HK3

11. Glucose-6-Phosphate Isomerase (PGI), EC 5.3.1.9
   Glucose 6-phosphate <-> Fructose 6-phosphate  (cytosol)
   Genes: PTGIS

12. Phosphofructokinase (PFK), EC 2.7.1.11
   ATP + Fructose 6-phosphate -> Hydrogen Ion + ADP + "Fructose 1,6-bisphosphate"  (cytosol)
   Genes: PFKFB4 or PFKFB1 or PFKFB3 or PFKFB2

13. Fructose-Bisphosphate Aldolase (FBA), EC 4.1.2.13
   "Fructose 1,6-bisphosphate" <-> Glyceraldehyde 3-Phosphate + Dihydroxyacetone phosphate  (cytosol)
   Genes: ALDOA or ALDOB or ALDOA or ALDOC or ALDOA

14. Triose-Phosphate Isomerase (TPI), EC 5.3.1.1
   Dihydroxyacetone phosphate <-> Glyceraldehyde 3-Phosphate  (cytosol)
   Genes: TPI1 or TPI1P2

15. Glyceraldehyde-3-Phosphate Dehydrogenase (GAPD), EC 1.2.1.12, 1.2.1.59
   NAD + Phosphate + Glyceraldehyde 3-Phosphate <-> Hydrogen Ion + NADH + "Glyceric acid 1,3-biphosphate"  (cytosol)
   Genes: GAPDH or GAPDHS

16. Phosphoglycerate Kinase (PGK), EC 2.7.2.3
   ATP + (2R)-2-Hydroxy-3-(phosphonatooxy)propanoate <-> ADP + "Glyceric acid 1,3-biphosphate"  (cytosol)
   Genes: PGK1 or MIA3 or PGK2

17. Acylphosphatase (ACYP), EC 3.6.1.7
   H2O + "Glyceric acid 1,3-biphosphate" -> Hydrogen Ion + Phosphate + (2R)-2-Hydroxy-3-(phosphonatooxy)propanoate  (cytosol)
   Genes: RWDD2A or ACYP2 or ACYP1 or ACYP1

18. Phosphoglycerate Mutase (PGM), EC 5.4.2.1, 5.4.2.11, 5.4.2.12
   2-Phospho-D-glyceric acid <-> (2R)-2-Hydroxy-3-(phosphonatooxy)propanoate  (cytosol)
   Genes: BPGM or PGAM1 or PGAM2 or PGAM2 or BPGM

19. DATP:Pyruvate O2-Phosphotransferase (r0413), EC 2.7.1.40
   Hydrogen Ion + Phosphoenolpyruvic acid + dGDP -> Pyruvic acid + dGTP  (cytosol)
   Genes: PKLR

20. Pyruvate Kinase (PYK), EC 2.7.1.40
   Hydrogen Ion + ADP + Phosphoenolpyruvic acid -> Pyruvic acid + ATP  (cytosol)
   Genes: PKM or PKLR or PKM or PKLR or PKM

21. Fructose-Bisphosphatase (FBP), EC 3.1.3.11
   H2O + "Fructose 1,6-bisphosphate" -> Phosphate + Fructose 6-phosphate  (cytosol)
   Genes: FBP1 or PFKFB4 or PFKFB1 or PFKFB3 or PFKFB2 or FBP2

22. Phosphoglucomutase (PGMT), EC 5.4.2.2, 5.4.2.5, 5.4.2.8
   Glucose 1-phosphate <-> Glucose 6-phosphate  (cytosol)
   Genes: PGM1 or PGM2

23. Enolase (ENO), EC 4.2.1.11
   2-Phospho-D-glyceric acid <-> H2O + Phosphoenolpyruvic acid  (cytosol)
   Genes: ENO1 or ENO3 or ENO3 or ENO2

24. "Glycerol-3-Phosphate Dehydrogenase (FAD), Mitochondrial" (G3PD2m), EC 1.1.99.5
   FAD [mitochondrion] + Glycerol 3-phosphate [cytosol] -> FADH [mitochondrion] + Dihydroxyacetone phosphate [cytosol]
   Genes: GPD2

25. Pyruvate Dehydrogenase (PDHm), EC 1.2.1.-, 1.2.1.51, 1.2.4.1, 1.8.1.4, 2.3.1.12
   NAD + CoA + Pyruvic acid -> NADH + CO2 + Acetyl-CoA  (mitochondrion)
   Genes: (DLD and PDHX) and (PDHA2 and PDHB) and (DLAT) or (DLD and PDHX) and (PDHA1 and PDHB) and (DLAT)

26. (S)-Lactate:NAD+ Oxidoreductase (r0173), EC 1.1.1.27
   NAD + L-Lactic acid <-> Pyruvic acid + Hydrogen Ion + NADH  (peroxisome)
   Genes: LDHB or LDHA or LDHC

27. Hexokinase (r0354), EC 2.7.1.1
   D-Glucose + Inosine triphosphate -> Hydrogen Ion + Glucose 6-phosphate + IDP  (cytosol)
   Genes: GCK or HK1 or HK2 or HK3

28. Hexokinase (D-Glucose:ATP) (HEX1), EC 2.7.1.1, 2.7.1.2
   ATP + D-Glucose -> Hydrogen Ion + ADP + Glucose 6-phosphate  (cytosol)
   Genes: GCK or HK2 or HK1 or GCK or HKDC1 or HK1 or GCK or HK1 or HK1 or HK3 or HK1

29. "Aldehyde Dehydrogenase (Acetaldehyde, NAD)" (ALDD2x), EC 1.2.1.3, 1.2.1.5
   NAD + H2O + Acetaldehyde -> 2 Hydrogen Ion + NADH + Acetic acid  (cytosol)
   Genes: ALDH1B1 or ALDH2